A KEGG organism pathway
Organism: Pseudomonas aeruginosa B18 (Prokaryotes > Bacteria > other Gammaproteobacteria > Pseudomonas)
Derived from the reference map by orthology, which does not show that the pathway is active here.

Interactions and regulation (reference wiring, genes placed by orthology):
- Key: -> activation, -| inhibition, => induced expression, =| repressed expression, --- binding, -+- dissociation, ..> indirect effect, -/- lost interaction, ... state change.
- C18G peptide -> B18_17580 [phoQ]
- B18_17580 [phoQ] -> B18_17575 [phoP]
- B18_17575 [phoP] => B18_00725 [arnB]; B18_00730 [arnC]; B18_00735 [arnA]; B18_00740 [arnD]; B18_00745 [arnT]; B18_00750 [arnE]; B18_00755 [arnF]
- Polymyxin B (INN)/Colistin (INN) -> B18_20850 [parS]
- B18_20850 [parS] -> B18_20855 [parR]
- B18_20855 [parR] => B18_00725 [arnB]; B18_00730 [arnC]; B18_00735 [arnA]; B18_00740 [arnD]; B18_00745 [arnT]; B18_00750 [arnE]; B18_00755 [arnF]
- B18_01600 [lasB] -| LL-37
- B18_17980 [prtC] -| LL-37
- B18_28995 [cpxR] => B18_08070 [amiABC]/B18_11110 [amiABC]; B18_15430 [degP]; B18_08315 [dsbA]; B18_29110 [PPIA]
- B18_05740 [acrA]/B18_14485 [acrA] --- B18_05735 [acrB]/B18_14480 [acrB]
- the complex of B18_05740 [acrA]/B18_14485 [acrA] + B18_05735 [acrB]/B18_14480 [acrB] --- B18_03835 [tolC]/B18_10975 [tolC]/B18_13060 [tolC]
- B18_01205 [lpxA] -> KDO2-lipid A

Genes:
- B18_01205: UDP-N-acetylglucosamine acyltransferase [K00677; EC 2.3.1.129]
- B18_01600: pseudolysin [K01399; EC 3.4.24.26]
- B18_17980: serralysin [K01406; EC 3.4.24.40]
- B18_08070: N-acetylmuramoyl-L-alanine amidase [K01448; EC 3.5.1.28]
- B18_11110: N-acetylmuramoyl-L-alanine amidase [K01448; EC 3.5.1.28]
- B18_05740: membrane fusion protein, multidrug efflux system [K03585]
- B18_14485: membrane fusion protein, multidrug efflux system [K03585]
- B18_08315: thiol:disulfide interchange protein DsbA [K03673; EC 1.8.4.15]
- B18_21755: lipid A ethanolaminephosphotransferase [K03760; EC 2.7.8.43]
- B18_29555: lipid A ethanolaminephosphotransferase [K03760; EC 2.7.8.43]
- B18_29110: peptidyl-prolyl cis-trans isomerase A (cyclophilin A) [K03767; EC 5.2.1.8]
- B18_15430: serine protease Do [K04771; EC 3.4.21.107]
- B18_00745: 4-amino-4-deoxy-L-arabinose transferase [K07264; EC 2.4.2.43]
- B18_17580: two-component system, OmpR family, sensor histidine kinase PhoQ [K07637; EC 2.7.13.3]
- B18_17575: two-component system, OmpR family, response regulator PhoP [K07660]
- B18_28995: two-component system, OmpR family, response regulator CpxR [K07662]
- B18_00725: UDP-4-amino-4-deoxy-L-arabinose-oxoglutarate aminotransferase [K07806; EC 2.6.1.87]
- B18_00735: UDP-4-amino-4-deoxy-L-arabinose formyltransferase [K10011; EC 2.1.2.13, 1.1.1.305]
- B18_00730: undecaprenyl-phosphate 4-deoxy-4-formamido-L-arabinose transferase [K10012; EC 2.4.2.53]
- B18_03835: outer membrane protein [K12340]
- B18_10975: outer membrane protein [K12340]
- B18_13060: TolC family protein [K12340]
- B18_00750: undecaprenyl phosphate-alpha-L-ara4N flippase subunit ArnE [K12962]
- B18_00755: undecaprenyl phosphate-alpha-L-ara4N flippase subunit ArnF [K12963]
- B18_00740: undecaprenyl phosphate-alpha-L-ara4FN deformylase [K13014; EC 3.5.1.-]
- B18_16265: phosphatidylglycerol lysyltransferase [K14205; EC 2.3.2.3]
- B18_20850: two-component system, OmpR family, sensor kinase ParS [K18072; EC 2.7.13.3]
- B18_20855: two-component system, OmpR family, response regulator ParR [K18073]
- B18_05735: multidrug efflux pump [K18138]
- B18_14480: multidrug efflux pump [K18138]

This pathway is Cationic antimicrobial peptide (CAMP) resistance - Pseudomonas aeruginosa B18.
KEGG pathway sech01503
Class: Human Diseases > Drug resistance: antimicrobial
